Membrane Lipid Metabolism in Subdoligranulum variabile DSM 15176
Subsystem of EMBL GEMs Subdoligranulum variabile DSM 15176, a genome-scale metabolic model of Subdoligranulum variabile DSM 15176. It holds 40 reactions and 9 genes.
The model file names no subsystems; reactions are grouped by the subsystem or pathway that their identifiers have in BiGG, VMH, KEGG or MetaCyc, so a group may be only a fragment of its pathway.

- 2 Acetyl-CoA ⇌ Acetoacetyl-CoA + Coenzyme A in the cytosol. Acetyl-CoA C-acetyltransferase (EC 2.3.1.9), encoded by WP_007045831.1.
- Acetoacetyl-CoA + H+ + Nicotinamide adenine dinucleotide - reduced ⇌ (S)-3-Hydroxybutanoyl-CoA + Nicotinamide adenine dinucleotide in the cytosol. 3-hydroxyacyl-CoA dehydrogenase (acetoacetyl-CoA) (EC 1.1.1.35), encoded by WP_007045833.1.
- (S)-3-Hydroxybutanoyl-CoA ⇌ Crotonoyl-CoA + H2O in the cytosol. 3-hydroxyacyl-CoA dehydratase (3-hydroxybutanoyl-CoA) (EC 4.2.1.55), encoded by WP_007045832.1.
- Butanoyl-CoA + Flavin adenine dinucleotide oxidized ⇌ Crotonoyl-CoA + Flavin adenine dinucleotide reduced in the cytosol. Acyl-CoA dehydrogenase (butanoyl-CoA) (EC 1.3.99.3), encoded by WP_040917430.1.
- Acetyl-CoA + Butanoyl-CoA ⇌ 3-Oxohexanoyl-CoA + Coenzyme A in the cytosol. Acetyl-CoA C-acyltransferase (butanoyl-CoA) (r) (EC 2.3.1.9), encoded by WP_007045831.1.
- 3-Oxohexanoyl-CoA + H+ + Nicotinamide adenine dinucleotide - reduced ⇌ (S)-3-Hydroxyhexanoyl-CoA + Nicotinamide adenine dinucleotide in the cytosol. 3-hydroxyacyl-CoA dehydrogenase (3-oxohexanoyl-CoA) (EC 1.1.1.35), encoded by WP_007045833.1.
- (S)-3-Hydroxyhexanoyl-CoA ⇌ H2O + Trans-Hex-2-enoyl-CoA in the cytosol. 3-hydroxyacyl-CoA dehydratase (3-hydroxyhexanoyl-CoA) (EC 4.2.1.74), encoded by WP_007045832.1.
- Flavin adenine dinucleotide oxidized + Hexanoyl-CoA (n-C6:0CoA) ⇌ Flavin adenine dinucleotide reduced + Trans-Hex-2-enoyl-CoA in the cytosol. Acyl-CoA dehydrogenase (hexanoyl-CoA) (EC 1.3.99.3), encoded by WP_040917430.1.
- Acetyl-CoA + Hexanoyl-CoA (n-C6:0CoA) ⇌ 3-Oxooctanoyl-CoA + Coenzyme A in the cytosol. Acetyl-CoA C-acyltransferase (hexanoyl-CoA) (r) (EC 2.3.1.9), no gene assigned.
- 3-Oxooctanoyl-CoA + H+ + Nicotinamide adenine dinucleotide - reduced ⇌ (S)-3-Hydroxyoctanoyl-CoA + Nicotinamide adenine dinucleotide in the cytosol. 3-hydroxyacyl-CoA dehydrogenase (3-oxooctanoyl-CoA) (EC 1.1.1.35), encoded by WP_007045833.1.
- (S)-3-Hydroxyoctanoyl-CoA ⇌ H2O + Trans-Oct-2-enoyl-CoA in the cytosol. 3-hydroxyacyl-CoA dehydratase (3-hydroxyoctanoyl-CoA) (EC 4.2.1.74), encoded by WP_007045832.1.
- Flavin adenine dinucleotide oxidized + Octanoyl-CoA (n-C8:0CoA) ⇌ Flavin adenine dinucleotide reduced + Trans-Oct-2-enoyl-CoA in the cytosol. Acyl-CoA dehydrogenase (octanoyl-CoA) (EC 1.3.99.3), encoded by WP_040917430.1.
- Acetyl-CoA + Tetradecanoyl-CoA (n-C14:0CoA) ⇌ 3-Oxohexadecanoyl-CoA + Coenzyme A in the cytosol. Acetyl-CoA C-acyltransferase (tetradecanoyl-CoA) (r) (EC 2.3.1.9), no gene assigned.
- 3-Oxohexadecanoyl-CoA + H+ + Nicotinamide adenine dinucleotide - reduced ⇌ (S)-3-Hydroxyhexadecanoyl-CoA + Nicotinamide adenine dinucleotide in the cytosol. 3-hydroxyacyl-CoA dehydrogenase (3-oxohexadecanoyl-CoA) (EC 1.1.1.35), encoded by WP_007045833.1.
- (S)-3-Hydroxyhexadecanoyl-CoA ⇌ H2O + Trans-Hexadec-2-enoyl-CoA in the cytosol. 3-hydroxyacyl-CoA dehydratase (3-hydroxyhexadecanoyl-CoA) (EC 4.2.1.74), encoded by WP_007045832.1.
- Flavin adenine dinucleotide oxidized + Palmitoyl-CoA (n-C16:0CoA) ⇌ Flavin adenine dinucleotide reduced + Trans-Hexadec-2-enoyl-CoA in the cytosol. Acyl-CoA dehydrogenase (hexadecanoyl-CoA) (EC 1.3.99.3), encoded by WP_040917430.1.
- Hexadecenoyl-CoA (n-C16:1CoA) ⇌ Trans-Hexadec-2-enoyl-CoA in the cytosol. 3-cis-2-trans-enoyl-CoA isomerase (EC 5.3.3.8), encoded by WP_007045832.1.
- Acetyl-CoA + ATP + Bicarbonate → ADP + H+ + Malonyl-CoA + Phosphate in the cytosol. Acetyl-CoA carboxylase (EC 6.4.1.2), no gene assigned.
- Acyl carrier protein + Malonyl-CoA ⇌ Coenzyme A + Malonyl-[acyl-carrier protein] in the cytosol. Malonyl-CoA-ACP transacylase (EC 2.3.1.86), encoded by WP_007047003.1 and WP_007047008.1.
- Acetyl-ACP + H+ + Malonyl-[acyl-carrier protein] → Acyl carrier protein + Acetoacetyl-ACP + CO2 in the cytosol. Beta-ketoacyl-ACP synthase (EC 2.3.1.86), encoded by WP_007047005.1 or WP_040917705.1.
- Acyl carrier protein + Acetyl-CoA ⇌ Acetyl-ACP + Coenzyme A in the cytosol. Acetyl-CoA ACP transacylase (EC 2.3.1.86), encoded by WP_007047005.1 or WP_040917705.1 or (WP_007047005.1 and WP_007047008.1).
- Acetyl-CoA + H+ + Malonyl-[acyl-carrier protein] → Acetoacetyl-ACP + CO2 + Coenzyme A in the cytosol. Beta-ketoacyl-ACP synthase (2) (EC 2.3.1.180), encoded by WP_007047005.1 or WP_040917705.1.
- H+ + Malonyl-[acyl-carrier protein] → Acetyl-ACP + CO2 in the cytosol. Malonyl-ACP decarboxylase (EC 4.1.1.87), encoded by WP_007047005.1 or WP_040917705.1.
- Decanoyl-CoA (n-C10:0CoA) + Flavin adenine dinucleotide oxidized ⇌ Trans-Dec-2-enoyl-CoA + Flavin adenine dinucleotide reduced in the cytosol. Acyl-CoA dehydrogenase (decanoyl-CoA) (EC 1.3.99.3), encoded by WP_040917430.1.
- (S)-3-Hydroxydecanoyl-CoA ⇌ Trans-Dec-2-enoyl-CoA + H2O in the cytosol. 3-hydroxyacyl-CoA dehydratase (3-hydroxydecanoyl-CoA) (EC 4.2.1.74), encoded by WP_007045832.1.
- Dodecanoyl-CoA (n-C12:0CoA) + Flavin adenine dinucleotide oxidized → Trans-Dodec-2-enoyl-CoA + Flavin adenine dinucleotide reduced in the cytosol. Acyl-CoA dehydrogenase (dodecanoyl-CoA) (EC 1.3.99.3), encoded by WP_040917430.1.
- (S)-3-Hydroxydodecanoyl-CoA ⇌ Trans-Dodec-2-enoyl-CoA + H2O in the cytosol. 3-hydroxyacyl-CoA dehydratase (3-hydroxydodecanoyl-CoA) (EC 4.2.1.74), encoded by WP_007045832.1.
- Flavin adenine dinucleotide oxidized + Tetradecanoyl-CoA (n-C14:0CoA) ⇌ Flavin adenine dinucleotide reduced + Trans-Tetradec-2-enoyl-CoA in the cytosol. Acyl-CoA dehydrogenase (tetradecanoyl-CoA) (EC 1.3.99.3), encoded by WP_040917430.1.
- Tetradecenoyl-CoA (n-C14:1CoA) ⇌ Trans-Tetradec-2-enoyl-CoA in the cytosol. 3-cis-2-trans-enoyl-CoA isomerase (EC 5.3.3.8), encoded by WP_007045832.1.
- (S)-3-Hydroxytetradecanoyl-CoA ⇌ H2O + Trans-Tetradec-2-enoyl-CoA in the cytosol. 3-hydroxyacyl-CoA dehydratase (3-hydroxytetradecanoyl-CoA) (EC 4.2.1.74), encoded by WP_007045832.1.
- Flavin adenine dinucleotide oxidized + Stearoyl-CoA (n-C18:0CoA) ⇌ Flavin adenine dinucleotide reduced + Trans-Octadec-2-enoyl-CoA in the cytosol. Acyl-CoA dehydrogenase (octadecanoyl-CoA), encoded by WP_040917430.1.
- Octadecenoyl-CoA (n-C18:1CoA) ⇌ Trans-Octadec-2-enoyl-CoA in the cytosol. 3-cis-2-trans-enoyl-CoA isomerase (EC 5.3.3.8), encoded by WP_007045832.1.
- (S)-3-Hydroxyoctadecanoyl-CoA ⇌ H2O + Trans-Octadec-2-enoyl-CoA in the cytosol. 3-hydroxyacyl-CoA dehydratase (3-hydroxyoctadecanoyl-CoA) (EC 4.2.1.134), encoded by WP_007045832.1.
- 3-Oxodecanoyl-CoA + H+ + Nicotinamide adenine dinucleotide - reduced ⇌ (S)-3-Hydroxydecanoyl-CoA + Nicotinamide adenine dinucleotide in the cytosol. 3-hydroxyacyl-CoA dehydrogenase (3-oxodecanoyl-CoA) (EC 1.1.1.35), encoded by WP_007045833.1.
- 3-Oxododecanoyl-CoA + H+ + Nicotinamide adenine dinucleotide - reduced ⇌ (S)-3-Hydroxydodecanoyl-CoA + Nicotinamide adenine dinucleotide in the cytosol. 3-hydroxyacyl-CoA dehydrogenase (3-oxododecanoyl-CoA) (EC 1.1.1.35), encoded by WP_007045833.1.
- 3-Oxotetradecanoyl-CoA + H+ + Nicotinamide adenine dinucleotide - reduced ⇌ (S)-3-Hydroxytetradecanoyl-CoA + Nicotinamide adenine dinucleotide in the cytosol. 3-hydroxyacyl-CoA dehydrogenase (3-oxotetradecanoyl-CoA) (EC 1.1.1.35), encoded by WP_007045833.1.
- H2O + 0.02 CDPdiacylglycerol (E coli) → CMP + 2 H+ + 0.02 Phosphatidate (E.coli) in the cytosol. CDP-Diacylglycerol pyrophostatase (Ecoli), no gene assigned.
- CTP + H+ + 0.02 Phosphatidate (E.coli) ⇌ Diphosphate + 0.02 CDPdiacylglycerol (E coli) in the cytosol. CDP-Diacylglycerol synthetase (Ecoli), encoded by WP_007046593.1.
- 3-Oxooctadecanoyl-CoA + H+ + Nicotinamide adenine dinucleotide - reduced ⇌ (S)-3-Hydroxyoctadecanoyl-CoA + Nicotinamide adenine dinucleotide in the cytosol. 3-hydroxyacyl-CoA dehydrogenase (3-oxooctadecanoyl-CoA), peroxisomal (EC 1.1.1.35), encoded by WP_007045833.1.
- (S)-3-Hydroxyoctadecanoyl-CoA + Nicotinamide adenine dinucleotide → 3-Oxooctadecanoyl-CoA + H+ + Nicotinamide adenine dinucleotide - reduced in the cytosol. 3-hydroxyacyl-CoA dehydrogenase (3-oxooctadecanoyl-CoA) (EC 1.1.1.35), no gene assigned.